Cell Envelope Biosynthesis in an organism or community that the file does not name
Subsystem of universe_bacteria (cdanielmachado/carveme), a genome-scale metabolic model of an organism or community that the file does not name. It holds 54 reactions.
The model file names no subsystems; reactions are grouped by the subsystem or pathway that their identifiers have in BiGG, VMH, KEGG or MetaCyc, so a group may be only a fragment of its pathway.

- (R)-3-Hydroxyoctanoyl-[acyl-carrier protein] => H2O + Trans-Oct-2-enoyl-[acyl-carrier protein] in the cytosol. 3-hydroxyacyl-[acyl-carrier-protein] dehydratase (n-C8:0) (EC 2.3.1.-, 2.3.1.85, 2.3.1.86, 4.2.1.58, 4.2.1.59, 4.2.1.61), no gene assigned.
- H+ + NADH + Trans-Oct-2-enoyl-[acyl-carrier protein] => NAD+ + Octanoyl-ACP (n-C8:0ACP) in the cytosol. Enoyl-[acyl-carrier-protein] reductase (NADH) (n-C8:0) (EC 2.3.1.-), no gene assigned.
- H2O + Octanoyl-ACP (n-C8:0ACP) => Acyl carrier protein + H+ + Octanoate (n-C8:0) in the cytosol. Fatty-acyl-ACP hydrolase (EC 3.1.2.21), no gene assigned.
- Acyl carrier protein + ATP + Tetradecenoate (n-C14:1) => AMP + Diphosphate + Cis-tetradec-7-enoyl-[acyl-carrier protein] (n-C14:1) in the cytosol. Acyl-[acyl-carrier-protein] synthetase  (n-C14:1) (EC 6.2.1.20), no gene assigned.
- H2O + Cis-tetradec-7-enoyl-[acyl-carrier protein] (n-C14:1) => Acyl carrier protein + H+ + Tetradecenoate (n-C14:1) in the cytosol. Fatty-acyl-ACP hydrolase (EC 3.1.2.14), no gene assigned.
- Acyl carrier protein + ATP + Hexadecenoate (n-C16:1) => AMP + Cis-hexadec-9-enoyl-[acyl-carrier protein] (n-C16:1) + Diphosphate in the cytosol. Acyl-[acyl-carrier-protein] synthetase  (n-C16:1), no gene assigned.
- H2O + Cis-hexadec-9-enoyl-[acyl-carrier protein] (n-C16:1) => Acyl carrier protein + H+ + Hexadecenoate (n-C16:1) in the cytosol. Fatty-acyl-ACP hydrolase (EC 3.1.2.14), no gene assigned.
- Acyl carrier protein + ATP + Dodecanoate (n-C12:0) => AMP + Dodecanoyl-ACP (n-C12:0ACP) + Diphosphate in the cytosol. Acyl-[acyl-carrier-protein] synthetase  (n-C12:0) (EC 6.2.1.), no gene assigned.
- Dodecanoyl-ACP (n-C12:0ACP) + H2O => Acyl carrier protein + Dodecanoate (n-C12:0) + H+ in the cytosol. Fatty-acyl-ACP hydrolase (EC 3.1.2.21), no gene assigned.
- Acyl carrier protein + ATP + Octanoate (n-C8:0) => AMP + Octanoyl-ACP (n-C8:0ACP) + Diphosphate in the cytosol. Acyl-[acyl-carrier-protein] synthetase  (n-C8:0) (EC 6.2.1.), no gene assigned.
- H+ + NADPH + Trans-Oct-2-enoyl-[acyl-carrier protein] => NADP+ + Octanoyl-ACP (n-C8:0ACP) in the cytosol. Enoyl-[acyl-carrier-protein] reductase (NADPH) (n-C8:0) (EC 2.3.1.86), no gene assigned.
- 2 D-Alanine + ATP <=> ADP + D-Alanyl-D-alanine + H+ + Phosphate in the cytosol. D-alanine-D-alanine ligase (reversible) (EC 6.3.2.4), no gene assigned.
- D-Alanyl-D-alanine + ATP + UDP-N-acetylmuramoyl-L-alanyl-D-gamma-glutamyl-meso-2,6-diaminopimelate => ADP + H+ + Phosphate + UDP-N-acetylmuramoyl-L-alanyl-D-glutamyl-meso-2,6-diaminopimeloyl-D-alanyl-D-alanine in the cytosol. UDP-N-acetylmuramoyl-L-alanyl-D-glutamyl-meso-2,6-diaminopimeloyl-D-alanyl-D-alanine synthetase (EC 6.3.2.10), no gene assigned.
- Undecaprenyl phosphate + UDP-N-acetylmuramoyl-L-alanyl-D-glutamyl-meso-2,6-diaminopimeloyl-D-alanyl-D-alanine => Undecaprenyl-diphospho-N-acetylmuramoyl-L-alanyl-D-glutamyl-meso-2,6-diaminopimeloyl-D-alanyl-D-alanine + UMP in the cytosol. Phospho-N-acetylmuramoyl-pentapeptide-transferase (meso-2,6-diaminopimelate) (EC 2.7.8.13), no gene assigned.
- UDP-N-acetyl-D-glucosamine + Undecaprenyl-diphospho-N-acetylmuramoyl-L-alanyl-D-glutamyl-meso-2,6-diaminopimeloyl-D-alanyl-D-alanine => H+ + Undecaprenyl-diphospho-N-acetylmuramoyl-(N-acetylglucosamine)-L-ala-D-glu-meso-2,6-diaminopimeloyl-D-ala-D-ala + UDP in the cytosol. UDP-N-acetylglucosamine-N-acetylmuramyl-(pentapeptide)pyrophosphoryl-undecaprenol N-acetylglucosamine transferase (EC 2.4.1.227), no gene assigned.
- Ethanolamine => Acetaldehyde + Ammonium in the cytosol. Ethanolamine ammonia-lyase (EC 4.3.1.7), no gene assigned.
- ATP [cytosol] + CoA [cytosol] + Decanoate (n-C10:0) [periplasm] + H+ [periplasm] => AMP [cytosol] + Decanoyl-CoA (n-C10:0CoA) [cytosol] + H+ [cytosol] + Diphosphate [cytosol]. Fatty-acid-CoA ligase (decanoate transport via vectoral Co-A coupling), no gene assigned.
- Decanoyl-CoA (n-C10:0CoA) + H2O => CoA + Decanoate (n-C10:0) + H+ in the cytosol. Fatty-acid-CoA thioesterase (decanoate) (EC 3.1.2.2), no gene assigned.
- ATP [cytosol] + CoA [cytosol] + Dodecanoate (n-C12:0) [periplasm] + H+ [periplasm] => AMP [cytosol] + Dodecanoyl-CoA (n-C12:0CoA) [cytosol] + H+ [cytosol] + Diphosphate [cytosol]. Fatty-acid-CoA ligase (dodecanoate transport via vectoral Co-A coupling), no gene assigned.
- Dodecanoyl-CoA (n-C12:0CoA) + H2O => CoA + Dodecanoate (n-C12:0) + H+ in the cytosol. Fatty-acid-CoA thioesterase (dodecanoate) (EC 3.1.2.2), no gene assigned.
- ATP [cytosol] + CoA [cytosol] + H+ [periplasm] + Tetradecanoate (n-C14:0) [periplasm] => AMP [cytosol] + H+ [cytosol] + Diphosphate [cytosol] + Tetradecanoyl-CoA (n-C14:0CoA) [cytosol]. Fatty-acid-CoA ligase (tetradecanoate transport via vectoral Co-A coupling), no gene assigned.
- H2O + Tetradecanoyl-CoA (n-C14:0CoA) => CoA + H+ + Tetradecanoate (n-C14:0) in the cytosol. Fatty-acid-CoA thioesterase (tetradecanoate) (EC 3.1.2.2), no gene assigned.
- ATP [cytosol] + CoA [cytosol] + H+ [periplasm] + Tetradecenoate (n-C14:1) [periplasm] => AMP [cytosol] + H+ [cytosol] + Diphosphate [cytosol] + Tetradecenoyl-CoA (n-C14:1CoA) [cytosol]. Fatty-acid-CoA ligase (tetradecenoate transport via vectoral Co-A coupling), no gene assigned.
- H2O + Tetradecenoyl-CoA (n-C14:1CoA) => CoA + H+ + Tetradecenoate (n-C14:1) in the cytosol. Fatty-acid-CoA thioesterase (tetradecenoate), no gene assigned.
- ATP [cytosol] + CoA [cytosol] + H+ [periplasm] + Hexadecanoate (n-C16:0) [periplasm] => AMP [cytosol] + H+ [cytosol] + Palmitoyl-CoA (n-C16:0CoA) [cytosol] + Diphosphate [cytosol]. Fatty-acid-CoA ligase (hexadecanoate transport via vectoral Co-A coupling), no gene assigned.
- H2O + Palmitoyl-CoA (n-C16:0CoA) => CoA + H+ + Hexadecanoate (n-C16:0) in the cytosol. Fatty-acid-CoA thioesterase (hexadecanoate) (EC 3.1.2.2, 3.1.2.22), no gene assigned.
- ATP [cytosol] + CoA [cytosol] + H+ [periplasm] + Hexadecenoate (n-C16:1) [periplasm] => AMP [cytosol] + H+ [cytosol] + Hexadecenoyl-CoA (n-C16:1CoA) [cytosol] + Diphosphate [cytosol]. Fatty-acid-CoA ligase (hexadecenoate transport via vectoral Co-A coupling), no gene assigned.
- H2O + Hexadecenoyl-CoA (n-C16:1CoA) => CoA + H+ + Hexadecenoate (n-C16:1) in the cytosol. Fatty-acid-CoA thioesterase (hexadecenoate), no gene assigned.
- ATP [cytosol] + CoA [cytosol] + H+ [periplasm] + Octadecanoate (n-C18:0) [periplasm] => AMP [cytosol] + H+ [cytosol] + Diphosphate [cytosol] + Stearoyl-CoA (n-C18:0CoA) [cytosol]. Fatty-acid-CoA ligase (octadecanoate transport via vectoral Co-A coupling), no gene assigned.
- H2O + Stearoyl-CoA (n-C18:0CoA) => CoA + H+ + Octadecanoate (n-C18:0) in the cytosol. Fatty-acid-CoA thioesterase (octadecanoate) (EC 3.1.2.2), no gene assigned.
- ATP [cytosol] + CoA [cytosol] + H+ [periplasm] + Octadecenoate (n-C18:1) [periplasm] => AMP [cytosol] + H+ [cytosol] + Octadecenoyl-CoA (n-C18:1CoA) [cytosol] + Diphosphate [cytosol]. Fatty-acid-CoA ligase (octadecenoate transport via vectoral Co-A coupling), no gene assigned.
- H2O + Octadecenoyl-CoA (n-C18:1CoA) => CoA + H+ + Octadecenoate (n-C18:1) in the cytosol. Fatty-acid-CoA thioesterase (octadecenoate), no gene assigned.
- ATP [cytosol] + CoA [cytosol] + H+ [periplasm] + Hexanoate (n-C6:0) [periplasm] => AMP [cytosol] + H+ [cytosol] + Hexanoyl-CoA (n-C6:0CoA) [cytosol] + Diphosphate [cytosol]. Fatty-acid-CoA ligase (hexanoate transport via vectoral Co-A coupling), no gene assigned.
- H2O + Hexanoyl-CoA (n-C6:0CoA) => CoA + H+ + Hexanoate (n-C6:0) in the cytosol. Fatty-acid-CoA thioesterase (hexanoate), no gene assigned.
- ATP [cytosol] + CoA [cytosol] + H+ [periplasm] + Octanoate (n-C8:0) [periplasm] => AMP [cytosol] + H+ [cytosol] + Octanoyl-CoA (n-C8:0CoA) [cytosol] + Diphosphate [cytosol]. Fatty-acid-CoA ligase (octanoate transport via vectoral Co-A coupling), no gene assigned.
- H2O + Octanoyl-CoA (n-C8:0CoA) => CoA + H+ + Octanoate (n-C8:0) in the cytosol. Fatty-acid-CoA thioesterase (octanoate), no gene assigned.
- Acetyl-CoA + D-Glucosamine 1-phosphate => N-Acetyl-D-glucosamine 1-phosphate + CoA + H+ in the cytosol. Glucosamine-1-phosphate N-acetyltransferase (EC 2.3.1.157, 2.3.1.4), no gene assigned.
- N-Acetyl-D-glucosamine 1-phosphate + H+ + UTP => Diphosphate + UDP-N-acetyl-D-glucosamine in the cytosol. UDP-N-acetylglucosamine diphosphorylase (EC 2.7.7.23), no gene assigned.
- Phosphoenolpyruvate + UDP-N-acetyl-D-glucosamine => Phosphate + UDP-N-acetyl-3-O-(1-carboxyvinyl)-D-glucosamine in the cytosol. UDP-N-acetylglucosamine 1-carboxyvinyltransferase (EC 2.5.1.7), no gene assigned.
- H+ + NADPH + UDP-N-acetyl-3-O-(1-carboxyvinyl)-D-glucosamine => NADP+ + UDP-N-acetylmuramate in the cytosol. UDP-N-acetylenolpyruvoylglucosamine reductase (EC 1.3.1.98), no gene assigned.
- L-Alanine + ATP + UDP-N-acetylmuramate => ADP + H+ + Phosphate + UDP-N-acetylmuramoyl-L-alanine in the cytosol. UDP-N-acetylmuramoyl-L-alanine synthetase (EC 6.3.2.8), no gene assigned.
- ATP + D-Glutamate + UDP-N-acetylmuramoyl-L-alanine => ADP + H+ + Phosphate + UDP-N-acetylmuramoyl-L-alanyl-D-glutamate in the cytosol. UDP-N-acetylmuramoyl-L-alanyl-D-glutamate synthetase (EC 6.3.2.9), no gene assigned.
- Meso-2,6-Diaminoheptanedioate + ATP + UDP-N-acetylmuramoyl-L-alanyl-D-glutamate => ADP + H+ + Phosphate + UDP-N-acetylmuramoyl-L-alanyl-D-gamma-glutamyl-meso-2,6-diaminopimelate in the cytosol. UDP-N-acetylmuramoyl-L-alanyl-D-glutamyl-meso-2,6-diaminopimelate synthetase (EC 6.3.2.13), no gene assigned.
- D-Glucose 1-phosphate + H+ + UTP => Diphosphate + UDPglucose in the cytosol. UTP-glucose-1-phosphate uridylyltransferase (irreversible) (EC 2.7.7.64, 2.7.7.9), no gene assigned.
- D-Fructose 6-phosphate + L-Glutamine => D-Glucosamine 6-phosphate + L-Glutamate in the cytosol. Glutamine-fructose-6-phosphate transaminase (EC 2.6.1.16), no gene assigned.
- D-Glucosamine 1-phosphate <=> D-Glucosamine 6-phosphate in the cytosol. Phosphoglucosamine mutase (EC 5.4.2.10), no gene assigned.
- D-Glutamate <=> L-Glutamate in the cytosol. Glutamate racemase (EC 5.1.1.3), no gene assigned.
- H2O + 1D-myo-Inositol 1-phosphate => Myo-Inositol + Phosphate in the cytosol. Myo-inositol 1-phosphatase (EC 3.1.3.25), no gene assigned.
- H2O + Undecaprenyl diphosphate => H+ + Phosphate + Undecaprenyl phosphate in the cytosol. Undecaprenyl-diphosphatase, no gene assigned.
- H2O + Undecaprenyl diphosphate => H+ + Phosphate + Undecaprenyl phosphate in the extracellular space. Undecaprenyl-diphosphatase (periplasm), no gene assigned.
- Undecaprenyl phosphate [extracellular space] => Undecaprenyl phosphate [cytosol]. Undecaprenyl phosphate transport (external to cytoplasm), no gene assigned.
- GDP-D-mannose + H2O => GDP + H+ + D-Mannose in the cytosol. GDP-mannose mannosyl hydrolase, no gene assigned.
- GDP-D-mannose + H2O => GMP + 2 H+ + D-Mannose 1-phosphate in the cytosol. GDP-mannose phyrophosphatase (EC 3.6.1.-, 3.6.1.21), no gene assigned.
- GDP + H+ + D-Mannose 1-phosphate => GDP-D-mannose + Phosphate in the cytosol. Mannose-1-phosphate guanylyltransferase (GDP) (EC 2.7.7.22), no gene assigned.